PC (cumbof/muODE): pyruvate fermentation to (R)-acetoin I
Organism: an organism or community that the file does not name
7 reactions and 1 gene.

- 2 Pyruvate + H+ => CO2 + ALCTT in the cytosol. pyruvate:pyruvate acetaldehydetransferase (decarboxylating) (EC 2.2.1.6), encoded by CP102288_1_1406.
- ALCTT + TPP <=> Pyruvate + 2-Hydroxyethyl-ThPP in the cytosol. 2-Acetolactate pyruvate-lyase (carboxylating) (EC 2.2.1.6), encoded by CP102288_1_1406.
- Pyruvate + H+ + TPP => CO2 + 2-Hydroxyethyl-ThPP in the cytosol. pyruvate:thiamin diphosphate acetaldehydetransferase (decarboxylating) (EC 2.2.1.6), encoded by CP102288_1_1406.
- 2-Hydroxyethyl-ThPP + 2-Oxobutyrate <=> TPP + 2-Aceto-2-hydroxybutanoate in the cytosol. (S)-2-Aceto-2-hydroxybutanoate pyruvate-lyase (carboxylating) (EC 2.2.1.6), encoded by CP102288_1_1406.
- TPP + (2S)-2-hydroxy-2-methyl-3-oxobutanoate <=> Pyruvate + 2-Hydroxyethyl-ThPP in the cytosol. (S)-2-Acetolactate pyruvate-lyase (carboxylating) (EC 2.2.1.6), encoded by CP102288_1_1406.
- Pyruvate + H+ + 2-Oxobutyrate => CO2 + 2-Aceto-2-hydroxybutanoate in the cytosol. pyruvate:2-oxobutanoate acetaldehydetransferase (decarboxylating) (EC 2.2.1.6), encoded by CP102288_1_1406.
- 2 Pyruvate + H+ => CO2 + (2S)-2-hydroxy-2-methyl-3-oxobutanoate in the cytosol. pyruvate:pyruvate acetaldehydetransferase (decarboxylating) (EC 2.2.1.6), encoded by CP102288_1_1406.